Taurine and hypotaurine metabolism in Legionella micdadei
Subsystem of 451.12 (emmamglass/PATHGENN), a genome-scale metabolic model of Legionella micdadei. It holds 3 reactions and 5 genes.
The model file names no subsystems; reactions are grouped by the subsystem or pathway that their identifiers have in BiGG, VMH, KEGG or MetaCyc, so a group may be only a fragment of its pathway.
The model names genes by KEGG entries, such as tmc:LMI_0302. These are probably homologs, not this organism's own genes.

1. (5-L-Glutamyl)-Peptide:Taurine 5-Glutamyltransferase (rxn06025_c), EC 2.3.2.2
   Taurine + (5-L-Glutamyl)-peptide <-> 5-Glutamyl-taurine + Peptide  (cytosol)
   Genes: tmc:LMI_0302

2. Acetyl-Coa:Phosphate Acetyltransferase (rxn34298_c), EC 2.3.1.8
   Phosphate + Acetyl-CoA <-> Acetylphosphate + CoA  (cytosol)
   Genes: tmc:LMI_1506 or tmc:LMI_2295

3. Acetate Kinase (Ec:2.7.2.1) (rxn34299_c), EC 2.7.2.15
   ATP + Acetate <-> ADP + Acetylphosphate  (cytosol)
   Genes: achr:C2U31_11105 or tmc:LMI_1505

Genes: tmc:LMI_0302, tmc:LMI_1506, tmc:LMI_2295, achr:C2U31_11105, tmc:LMI_1505